NCI_H226 (SysBioChalmers/EnzymeConstrained_humanModels): Glycosphingolipid biosynthesis-globo series
Organism: Homo sapiens
8 reactions and 11 genes.

1. Globotriaosylceramide 3-Beta-N-Acetylgalactosaminyltransferase, EC 2.4.1.79
   globotriaosylceramide + UDP-N-acetyl-D-galactosamine -> globoside + H+ + UDP  (lysosome)
   Genes: B3GALNT1

2. HMR_0801, EC 2.4.1.228
   LacCer pool + UDP-galactose -> globotriaosylceramide + H+ + UDP  (cytosol)
   Genes: A4GALT

3. Alpha-Galactosidase, EC 3.2.1.22
   globotriaosylceramide + H2O -> galactose + LacCer pool  (cytosol)
   Genes: GLA

4. Globotriaosylceramide 3-Beta-N-Acetylgalactosaminyltransferase, EC 2.4.1.79
   globotriaosylceramide + UDP-N-acetyl-D-galactosamine -> globoside + H+ + UDP  (cytosol)
   Genes: B3GALNT1

5. Beta-N-Acetylhexosaminidase, EC 3.2.1.52
   globoside + H2O -> globotriaosylceramide + N-acetylgalactosamine  (cytosol)
   Genes: HEXB or HEXD or HEXA

6. HMR 0809, EC 2.4.1.-
   globoside + UDP-galactose -> galactosylgloboside + H+ + UDP  (cytosol)
   Genes: B3GALT5

7. Beta-Galactoside Alpha-2, 3-Sialyltransferase, EC 2.4.99.4
   CMP-N-acetylneuraminate + galactosylgloboside -> CMP + monosialylgalactosylgloboside  (cytosol)
   Genes: ST3GAL1 or ST3GAL4 or ST3GAL2

8. Globoside Alpha-N-Acetylgalactosaminyltransferase, EC 2.4.1.88
   globoside + UDP-N-acetyl-D-galactosamine -> H+ + IV3GalNAca-Gb4Cer + UDP  (cytosol)
   Genes: GBGT1